Pathway: Metabolic pathways - Paracidovorax citrulli (part 5 of 8)
KEGG pathway aav01100
Organism: Paracidovorax citrulli (Prokaryotes > Bacteria > Betaproteobacteria > Paracidovorax)
Genes are placed on KEGG's reference pathway by orthology. The organism may not use every step.

NAD biosynthesis, aspartate => quinolinate => NAD (module M00115, partly present):
4. Nicotinate D-ribonucleotide <=> Deamino-NAD+. Reaction R03005 (Aave_0974), as in step 8 of module M00912.
5. Deamino-NAD+ <=> NAD+. Reaction R00257 (Aave_0975, Aave_3120), as in step 9 of module M00912.

Ubiquinone biosynthesis, prokaryotes, chorismate (+ polyprenyl-PP) => ubiquinol (module M00117, partly present):
1. Chorismate <=> 4-Hydroxybenzoate. Reaction R01302. No gene is listed for this step.
2. 4-Hydroxybenzoate + all-trans-Polyprenyl diphosphate <=> 4-Hydroxy-3-polyprenylbenzoate. all-trans-Polyprenyl diphosphate + 4-Hydroxybenzoate <=> 4-Hydroxy-3-polyprenylbenzoate + Diphosphate (R05000, EC 2.5.1.39). Catalysed by 4-hydroxybenzoate polyprenyltransferase: Aave_0596.
3. 4-Hydroxy-3-polyprenylbenzoate <=> 2-Polyprenylphenol. Reaction R04985. No gene is listed for this step.
4. 2-Polyprenylphenol <=> 2-Polyprenyl-6-hydroxyphenol. Reaction R08768. No gene is listed for this step.
5. 2-Polyprenyl-6-hydroxyphenol <=> 2-Polyprenyl-6-methoxyphenol. 2-Polyprenyl-6-hydroxyphenol + S-Adenosyl-L-methionine <=> 2-Polyprenyl-6-methoxyphenol + S-Adenosyl-L-homocysteine (R08769, EC 2.1.1.222). Catalysed by 2-polyprenyl-6-hydroxyphenyl methylase / 3-demethylubiquinone-9 3-methyltransferase: Aave_3278.
6. 2-Polyprenyl-6-methoxyphenol <=> 2-Methoxy-6-all-trans-polyprenyl-1,4-benzoquinol. Reaction R12658. No gene is listed for this step.
7. 2-Methoxy-6-all-trans-polyprenyl-1,4-benzoquinol <=> 5-Methoxy-2-methyl-3-(all-trans-polyprenyl)benzene-1,4-diol. S-Adenosyl-L-methionine + 2-Methoxy-6-all-trans-polyprenyl-1,4-benzoquinol <=> S-Adenosyl-L-homocysteine + 5-Methoxy-2-methyl-3-(all-trans-polyprenyl)benzene-1,4-diol (R09737, EC 2.1.1.201). Catalysed by demethylmenaquinone methyltransferase / 2-methoxy-6-polyprenyl-1,4-benzoquinol methylase: Aave_3644.
8. 5-Methoxy-2-methyl-3-(all-trans-polyprenyl)benzene-1,4-diol <=> 3-Demethylubiquinol. 5-Methoxy-2-methyl-3-(all-trans-polyprenyl)benzene-1,4-diol + Reduced acceptor + Oxygen <=> 3-Demethylubiquinol + Acceptor + H2O (R12067, EC 1.14.99.60). Catalysed by 3-demethoxyubiquinol 3-hydroxylase: Aave_0931.
9. 3-Demethylubiquinol <=> Ubiquinol. S-Adenosyl-L-methionine + 3-Demethylubiquinol <=> S-Adenosyl-L-homocysteine + Ubiquinol (R12657, EC 2.1.1.64). Catalysed by 2-polyprenyl-6-hydroxyphenyl methylase / 3-demethylubiquinone-9 3-methyltransferase: Aave_3278.

Pyridoxal phosphate biosynthesis, erythrose-4P => pyridoxal-P (module M00124, partly present):
1. D-Erythrose 4-phosphate <=> 4-Phospho-D-erythronate. Reaction R01825. No gene is listed for this step.
2. 4-Phospho-D-erythronate <=> 2-Oxo-3-hydroxy-4-phosphobutanoate. Reaction R04210. No gene is listed for this step.
3. 2-Oxo-3-hydroxy-4-phosphobutanoate <=> O-Phospho-4-hydroxy-L-threonine. O-Phospho-4-hydroxy-L-threonine + 2-Oxoglutarate <=> 2-Oxo-3-hydroxy-4-phosphobutanoate + L-Glutamate (R05085, EC 2.6.1.52). Catalysed by phosphoserine aminotransferase: Aave_3281.
4. O-Phospho-4-hydroxy-L-threonine <=> 2-Amino-3-oxo-4-phosphonooxybutyrate. O-Phospho-4-hydroxy-L-threonine + NAD+ <=> 2-Amino-3-oxo-4-phosphonooxybutyrate + NADH + H+ (R05681, EC 1.1.1.262). Catalysed by 4-hydroxythreonine-4-phosphate dehydrogenase: Aave_3698.
5. 2-Amino-3-oxo-4-phosphonooxybutyrate <=> 3-Amino-2-oxopropyl phosphate. 2-Amino-3-oxo-4-phosphonooxybutyrate <=> 3-Amino-2-oxopropyl phosphate + CO2 (R07406, EC 1.1.1.262). Catalysed by 4-hydroxythreonine-4-phosphate dehydrogenase: Aave_3698.
6. 3-Amino-2-oxopropyl phosphate <=> Pyridoxine phosphate. 3-Amino-2-oxopropyl phosphate + 1-Deoxy-D-xylulose 5-phosphate <=> Pyridoxine phosphate + Orthophosphate + 2 H2O (R05838, EC 2.6.99.2). Catalysed by pyridoxine 5-phosphate synthase: Aave_1199.
7. Pyridoxine phosphate <=> Pyridoxal phosphate. Pyridoxine phosphate + Oxygen <=> Hydrogen peroxide + Pyridoxal phosphate (R00278, EC 1.4.3.5). Catalysed by pyridoxamine 5'-phosphate oxidase: Aave_2803.

Tyrosine degradation, tyrosine => homogentisate (module M00044, partly present):
1. L-Tyrosine <=> 3-(4-Hydroxyphenyl)pyruvate. Reaction R00734 (Aave_3888, Aave_1031, Aave_1546, Aave_2440), as in step 3 of module M00025.
2. 3-(4-Hydroxyphenyl)pyruvate <=> Homogentisate. 3-(4-Hydroxyphenyl)pyruvate + Oxygen <=> Homogentisate + CO2 (R02521, EC 1.13.11.27). Catalysed by 4-hydroxyphenylpyruvate dioxygenase: Aave_4191.
3. Homogentisate <=> 4-Maleylacetoacetate. Reaction R02519. No gene is listed for this step.
4. 4-Maleylacetoacetate <=> 4-Fumarylacetoacetate (R03181, EC 5.2.1.2). Catalysed by maleylacetoacetate isomerase: Aave_0148, Aave_2474.
5. 4-Fumarylacetoacetate <=> Acetoacetate + Fumarate. Acetoacetate + Fumarate <=> 4-Fumarylacetoacetate + H2O (R01364, EC 3.7.1.2). Catalysed by fumarylacetoacetase: Aave_0256; fumarylacetoacetate (FAA) hydrolase: Aave_0742.

Pantothenate biosynthesis, valine/L-aspartate => pantothenate (module M00119, partly present):
1. L-Valine <=> 3-Methyl-2-oxobutanoic acid. Reaction R01214 (Aave_0264), as in step 5 of module M00019.
2. 3-Methyl-2-oxobutanoic acid <=> 2-Dehydropantoate. 5,10-Methylenetetrahydrofolate + 3-Methyl-2-oxobutanoic acid + H2O <=> Tetrahydrofolate + 2-Dehydropantoate (R01226, EC 2.1.2.11). Catalysed by 3-methyl-2-oxobutanoate hydroxymethyltransferase: Aave_3852.
3. 2-Dehydropantoate <=> (R)-Pantoate. (R)-Pantoate + NADP+ <=> 2-Dehydropantoate + NADPH + H+ (R02472, EC 1.1.1.169). Catalysed by 2-dehydropantoate 2-reductase: Aave_0260, Aave_1400, Aave_4737.
4. New starting compound: L-Aspartate <=> beta-Alanine. Reaction R00489. No gene is listed for this step.
5. (R)-Pantoate + beta-Alanine <=> Pantothenate. ATP + (R)-Pantoate + beta-Alanine <=> AMP + Diphosphate + Pantothenate (R02473, EC 6.3.2.1). Catalysed by pantoate--beta-alanine ligase: Aave_3853.

Purine degradation, xanthine => urea (module M00546, partly present):
1. Xanthine <=> Urate. Reaction R02103 (Aave_1485, Aave_4012, Aave_1486, Aave_4013, Aave_1130, Aave_1129, Aave_4014), as in step 7 of module M00958.
2. Urate <=> 5-Hydroxyisourate. Urate + NADH + H+ + Oxygen <=> 5-Hydroxyisourate + NAD+ + H2O (R09514, EC 1.14.13.113). Catalysed by FAD-dependent urate hydroxylase: Aave_4505.
3. 5-Hydroxyisourate <=> 5-Hydroxy-2-oxo-4-ureido-2,5-dihydro-1H-imidazole-5-carboxylate. 5-Hydroxyisourate + H2O <=> 5-Hydroxy-2-oxo-4-ureido-2,5-dihydro-1H-imidazole-5-carboxylate (R06601, EC 3.5.2.17). Catalysed by 5-hydroxyisourate hydrolase: Aave_1116.
4. 5-Hydroxy-2-oxo-4-ureido-2,5-dihydro-1H-imidazole-5-carboxylate <=> (S)-Allantoin. Reaction R06604. No gene is listed for this step.
5. (S)-Allantoin <=> Allantoate. (S)-Allantoin + H2O <=> Allantoate (R02425, EC 3.5.2.5). Catalysed by allantoinase: Aave_1111.
6. Allantoate <=> Urea. Reaction R02422. No gene is listed for this step.

GABA (gamma-Aminobutyrate) shunt (module M00027, partly present):
1. L-Glutamate <=> 4-Aminobutanoate. Reaction R00261. No gene is listed for this step.
2. 4-Aminobutanoate <=> Succinate semialdehyde. 4-Aminobutanoate + 2-Oxoglutarate <=> Succinate semialdehyde + L-Glutamate (R01648, EC 2.6.1.19). Catalysed by 4-aminobutyrate aminotransferase / (S)-3-amino-2-methylpropionate transaminase / 5-aminovalerate transaminase: Aave_4333.
3. Succinate semialdehyde <=> Succinate. Succinate semialdehyde + NAD+ + H2O <=> Succinate + NADH + H+ (R00713, EC 1.2.1.16). Catalysed by succinate-semialdehyde dehydrogenase / glutarate-semialdehyde dehydrogenase: Aave_1365, Aave_2081, Aave_2192. Alternatively: Succinate semialdehyde + NADP+ + H2O <=> Succinate + NADPH + H+ (R00714, EC 1.2.1.16, 1.2.1.79). Catalysed by succinate-semialdehyde dehydrogenase / glutarate-semialdehyde dehydrogenase: Aave_1365, Aave_2081, Aave_2192.

Methionine degradation (module M00035, partly present):
1. L-Methionine <=> S-Adenosyl-L-methionine. Reaction R00177 (Aave_0979), as in step 1 of module M00034.
2. S-Adenosyl-L-methionine <=> S-Adenosyl-L-homocysteine. S-Adenosyl-L-methionine + DNA cytosine <=> S-Adenosyl-L-homocysteine + 5-Methylcytosine in DNA (R04858, EC 2.1.1.37). Catalysed by DNA (cytosine-5)-methyltransferase 1: Aave_0557, Aave_1680, Aave_1740.
3. S-Adenosyl-L-homocysteine <=> L-Homocysteine. S-Adenosyl-L-homocysteine + H2O <=> Adenosine + L-Homocysteine (R00192, EC 3.13.2.1). Catalysed by adenosylhomocysteinase: Aave_1357, Aave_4060.
4. L-Serine + L-Homocysteine <=> L-Cystathionine. Reaction R01290. No gene is listed for this step.

C1-unit interconversion, prokaryotes (module M00140, partly present):
1. Tetrahydrofolate <=> 5,10-Methylenetetrahydrofolate. Reaction R00945 (Aave_2992), as in step 1 of module M00346.
2. 5,10-Methylenetetrahydrofolate <=> 5,10-Methenyltetrahydrofolate. 5,10-Methylenetetrahydrofolate + NADP+ <=> 5,10-Methenyltetrahydrofolate + NADPH (R01220, EC 1.5.1.5). Catalysed by methylenetetrahydrofolate dehydrogenase (NADP+) / methenyltetrahydrofolate cyclohydrolase: Aave_2459.
3. 5,10-Methenyltetrahydrofolate <=> 10-Formyltetrahydrofolate. 5,10-Methenyltetrahydrofolate + H2O <=> 10-Formyltetrahydrofolate + H+ (R01655, EC 3.5.4.9). Catalysed by methylenetetrahydrofolate dehydrogenase (NADP+) / methenyltetrahydrofolate cyclohydrolase: Aave_2459.
4. 10-Formyltetrahydrofolate <=> Tetrahydrofolate. Reaction R00943. No gene is listed for this step.

Entner-Doudoroff pathway, glucose-6P => glyceraldehyde-3P + pyruvate (module M00008, partly present):
1. beta-D-Glucose 6-phosphate <=> D-Glucono-1,5-lactone 6-phosphate. Reaction R02736 (Aave_0942), as in step 1 of module M00004.
2. D-Glucono-1,5-lactone 6-phosphate <=> 6-Phospho-D-gluconate. Reaction R02035. No gene is listed for this step.
3. 6-Phospho-D-gluconate <=> 2-Dehydro-3-deoxy-6-phospho-D-gluconate. 6-Phospho-D-gluconate <=> 2-Dehydro-3-deoxy-6-phospho-D-gluconate + H2O (R02036, EC 4.2.1.12). Catalysed by phosphogluconate dehydratase: Aave_2793.
4. 2-Dehydro-3-deoxy-6-phospho-D-gluconate <=> D-Glyceraldehyde 3-phosphate + Pyruvate (R05605, EC 4.1.2.14). Catalysed by 2-dehydro-3-deoxyphosphogluconate aldolase / (4S)-4-hydroxy-2-oxoglutarate aldolase: Aave_2792.

Isoleucine biosynthesis, pyruvate => 2-oxobutanoate (module M00535, partly present):
1. Pyruvate <=> (R)-2-Methylmalate. Reaction R07399. No gene is listed for this step.
2. (R)-2-Methylmalate <=> 2-Methylmaleate. (R)-2-Methylmalate <=> 2-Methylmaleate + H2O (R03896, EC 4.2.1.35). Catalysed by 3-isopropylmalate/(R)-2-methylmalate dehydratase large subunit: Aave_1223; 3-isopropylmalate/(R)-2-methylmalate dehydratase small subunit: Aave_1222.
3. 2-Methylmaleate <=> D-erythro-3-Methylmalate. 2-Methylmaleate + H2O <=> D-erythro-3-Methylmalate (R03898, EC 4.2.1.35). Catalysed by 3-isopropylmalate/(R)-2-methylmalate dehydratase large subunit: Aave_1223; 3-isopropylmalate/(R)-2-methylmalate dehydratase small subunit: Aave_1222.
4. D-erythro-3-Methylmalate <=> 2-Oxobutanoate. 2-Oxobutanoate + CO2 + NADH + H+ <=> D-erythro-3-Methylmalate + NAD+ (R00994, EC 1.1.1.85). Catalysed by 3-isopropylmalate dehydrogenase: Aave_1221.

Catechol ortho-cleavage, catechol => 3-oxoadipate (module M00568, partly present):
1. Catechol <=> cis,cis-Muconate. Reaction R00817. No gene is listed for this step.
2. cis,cis-Muconate <=> (S)-5-Oxo-2,5-dihydrofuran-2-acetate (R06989, EC 5.5.1.1). Catalysed by muconate cycloisomerase: Aave_0199.
3. (S)-5-Oxo-2,5-dihydrofuran-2-acetate <=> 2-Oxo-2,3-dihydrofuran-5-acetate (R06990, EC 5.3.3.4). Catalysed by muconolactone D-isomerase: Aave_3938.
4. 2-Oxo-2,3-dihydrofuran-5-acetate <=> 3-Oxoadipate. 2-Oxo-2,3-dihydrofuran-5-acetate + H2O <=> 3-Oxoadipate (R02991, EC 3.1.1.24). Catalysed by 3-oxoadipate enol-lactonase: Aave_3943.

Guanine ribonucleotide degradation, GMP => Urate (module M00959, partly present):
1. GMP <=> Guanosine. GMP + H2O <=> Guanosine + Orthophosphate (R01227, EC 3.1.3.5). Catalysed by 5'-nucleotidase: Aave_3975; 5'/3'-nucleotidase: Aave_1414; 5'-nucleotidase / UDP-sugar diphosphatase: Aave_4022.
2. Guanosine <=> Guanine. Guanosine + Orthophosphate <=> Guanine + alpha-D-Ribose 1-phosphate (R02147, EC 2.4.2.1). Catalysed by purine-nucleoside/S-methyl-5'-thioadenosine phosphorylase / adenosine deaminase: Aave_2475; purine/pyrimidine-nucleoside phosphorylase: Aave_1857.
3. Guanine <=> Xanthine. Reaction R01676. No gene is listed for this step.
4. Xanthine <=> Urate. Reaction R02103 (Aave_1485, Aave_4012, Aave_1486, Aave_4013, Aave_1130, Aave_1129, Aave_4014), as in step 7 of module M00958.

Thiamine salvage pathway, HMP/HET => TMP (module M00899, partly present):
1. 5-(2-Hydroxyethyl)-4-methylthiazole <=> 4-Methyl-5-(2-phosphooxyethyl)thiazole. Reaction R04448. No gene is listed for this step.
2. New starting compound: 4-Amino-5-hydroxymethyl-2-methylpyrimidine <=> 4-Amino-2-methyl-5-(phosphooxymethyl)pyrimidine. ATP + 4-Amino-5-hydroxymethyl-2-methylpyrimidine <=> ADP + 4-Amino-2-methyl-5-(phosphooxymethyl)pyrimidine (R03471, EC 2.7.1.49). Catalysed by hydroxymethylpyrimidine/phosphomethylpyrimidine kinase: Aave_0899, Aave_3067.
3. 4-Amino-2-methyl-5-(phosphooxymethyl)pyrimidine <=> 4-Amino-5-hydroxymethyl-2-methylpyrimidine diphosphate. Reaction R04509 (Aave_0899, Aave_3067), as in step 7 of module M00895.
4. 4-Amino-5-hydroxymethyl-2-methylpyrimidine diphosphate + 4-Methyl-5-(2-phosphooxyethyl)thiazole <=> Thiamin monophosphate. 4-Amino-5-hydroxymethyl-2-methylpyrimidine diphosphate + 4-Methyl-5-(2-phosphooxyethyl)thiazole <=> Diphosphate + Thiamin monophosphate (R03223, EC 2.5.1.3). Catalysed by thiamine-phosphate pyrophosphorylase: Aave_3071.

C10-C20 isoprenoid biosynthesis, bacteria (module M00364, partly present):
1. Dimethylallyl diphosphate + Isopentenyl diphosphate <=> Geranyl diphosphate. Dimethylallyl diphosphate + Isopentenyl diphosphate <=> Diphosphate + Geranyl diphosphate (R01658, EC 2.5.1.1). Catalysed by farnesyl diphosphate synthase: Aave_2014.
2. Geranyl diphosphate + Isopentenyl diphosphate <=> trans,trans-Farnesyl diphosphate. Geranyl diphosphate + Isopentenyl diphosphate <=> Diphosphate + trans,trans-Farnesyl diphosphate (R02003, EC 2.5.1.10). Catalysed by farnesyl diphosphate synthase: Aave_2014.
3. trans,trans-Farnesyl diphosphate + Isopentenyl diphosphate <=> Geranylgeranyl diphosphate. Reaction R02061. No gene is listed for this step.

Acylglycerol degradation (module M00098, partly present):
1. Triacylglycerol <=> 1,2-Diacyl-sn-glycerol. Triacylglycerol + H2O <=> 1,2-Diacyl-sn-glycerol + Fatty acid (R02250, EC 3.1.1.3). Catalysed by triacylglycerol lipase: Aave_4189.
2. 1,2-Diacyl-sn-glycerol <=> 1-Acylglycerol. 1,2-Diacyl-sn-glycerol + H2O <=> 1-Acylglycerol + Fatty acid (R02687, EC 3.1.1.3). Catalysed by triacylglycerol lipase: Aave_4189.
3. 1-Acylglycerol <=> Glycerol. Reaction R01351. No gene is listed for this step.

Propanoyl-CoA metabolism, propanoyl-CoA => succinyl-CoA (module M00741, partly present):
1. Propanoyl-CoA <=> (S)-Methylmalonyl-CoA. ATP + Propanoyl-CoA + HCO3- <=> ADP + Orthophosphate + (S)-Methylmalonyl-CoA (R01859, EC 6.4.1.3). Catalysed by propionyl-CoA carboxylase alpha subunit: Aave_2515; propionyl-CoA carboxylase beta subunit: Aave_2513; acetyl-CoA/propionyl-CoA/long-chain acyl-CoA carboxylase, biotin carboxylase, biotin carboxyl carrier protein: Aave_3510.
2. (S)-Methylmalonyl-CoA <=> (R)-Methylmalonyl-CoA. Reaction R02765. No gene is listed for this step.
3. (R)-Methylmalonyl-CoA <=> Succinyl-CoA (R00833, EC 5.4.99.2). Catalysed by methylmalonyl-CoA mutase: Aave_2510.

Galactose degradation, Leloir pathway, galactose => alpha-D-glucose-1P (module M00632, partly present):
1. D-Galactose <=> alpha-D-Galactose (R10619, EC 5.1.3.3). Catalysed by aldose 1-epimerase: Aave_2260.
2. alpha-D-Galactose <=> alpha-D-Galactose 1-phosphate. Reaction R01092. No gene is listed for this step.
3. alpha-D-Galactose 1-phosphate + UDP-glucose <=> UDP-alpha-D-galactose + D-Glucose 1-phosphate. Reaction R00955. No gene is listed for this step.
4. UDP-alpha-D-galactose <=> UDP-glucose. UDP-glucose <=> UDP-alpha-D-galactose (R00291, EC 5.1.3.2). Catalysed by UDP-glucose 4-epimerase: Aave_1044.

GDP-DDmanHep biosynthesis, sedoheptulose-7P => GDP-DDmanHep (module M01028, partly present):
1. Sedoheptulose 7-phosphate <=> D-glycero-alpha-D-manno-Heptose 7-phosphate (R09769, EC 5.3.1.28). Catalysed by D-sedoheptulose 7-phosphate isomerase: Aave_0631.
2. D-glycero-alpha-D-manno-Heptose 7-phosphate <=> D-glycero-alpha-D-manno-Heptose 1,7-bisphosphate. Reaction R09770. No gene is listed for this step.
3. D-glycero-alpha-D-manno-Heptose 1,7-bisphosphate <=> D-glycero-alpha-D-manno-Heptose 1-phosphate. D-glycero-alpha-D-manno-Heptose 1,7-bisphosphate + H2O <=> D-glycero-alpha-D-manno-Heptose 1-phosphate + Orthophosphate (R09771, EC 3.1.3.83). Catalysed by D-glycero-D-manno-heptose 1,7-bisphosphate phosphatase: Aave_4175.
4. D-glycero-alpha-D-manno-Heptose 1-phosphate <=> GDP-D-glycero-alpha-D-manno-heptose. Reaction R09772. No gene is listed for this step.

Dimethylsulfoniopropionate (DMSP) degradation, demethylation pathway, DMSP => methanethiol (module M00990, partly present):
1. S,S-Dimethyl-beta-propiothetin <=> 3-(Methylthio)propanoate. Reaction R10333. No gene is listed for this step.
2. 3-(Methylthio)propanoate <=> 3-(Methylthio)propanoyl-CoA. ATP + 3-(Methylthio)propanoate + CoA <=> AMP + Diphosphate + 3-(Methylthio)propanoyl-CoA (R10820, EC 6.2.1.44). Catalysed by 3-(methylthio)propionyl---CoA ligase: Aave_2946.
3. 3-(Methylthio)propanoyl-CoA <=> 3-(Methylthio)acryloyl-CoA. 3-(Methylthio)propanoyl-CoA + Acceptor <=> 3-(Methylthio)acryloyl-CoA + Reduced acceptor (R11130, EC 1.3.99.41). Catalysed by 3-(methylsulfanyl)propanoyl-CoA dehydrogenase: Aave_2170, Aave_4089.
4. 3-(Methylthio)acryloyl-CoA <=> Methanethiol + Acetaldehyde. Reaction R10936. No gene is listed for this step.

Further reactions:
  3-Hydroxypropionyl-CoA <=> Propenoyl-CoA. 3-Hydroxypropionyl-CoA <=> Propenoyl-CoA + H2O (R03045, EC 4.2.1.17). Catalysed by enoyl-CoA hydratase: Aave_0882.
  2-Hydroxymuconate <=> gamma-Oxalocrotonate (R03966, EC 5.3.2.6). Catalysed by 4-oxalocrotonate tautomerase: Aave_0405, Aave_2575, Aave_3464.
  2-Hydroxy-5-methyl-cis,cis-muconate <=> 2-Oxo-5-methyl-cis-muconate (R05389, EC 5.3.2.6). Catalysed by 4-oxalocrotonate tautomerase: Aave_0405, Aave_2575, Aave_3464.
  3-Oxo-OPC8-CoA <=> OPC6-CoA. OPC6-CoA + Acetyl-CoA <=> CoA + 3-Oxo-OPC8-CoA (R07891, EC 2.3.1.16). Catalysed by acetyl-CoA acyltransferase: Aave_2879, Aave_4085.
  3-Oxo-OPC6-CoA <=> OPC4-CoA. OPC4-CoA + Acetyl-CoA <=> CoA + 3-Oxo-OPC6-CoA (R07895, EC 2.3.1.16). Catalysed by acetyl-CoA acyltransferase: Aave_2879, Aave_4085.
  3-Oxo-OPC4-CoA <=> (+)-7-Isojasmonic acid CoA. (+)-7-Isojasmonic acid CoA + Acetyl-CoA <=> CoA + 3-Oxo-OPC4-CoA (R07899, EC 2.3.1.16). Catalysed by acetyl-CoA acyltransferase: Aave_2879, Aave_4085.
  Acetoacetyl-CoA <=> (R)-3-Hydroxybutanoyl-CoA. (R)-3-Hydroxybutanoyl-CoA + NADP+ <=> Acetoacetyl-CoA + NADPH + H+ (R01977, EC 1.1.1.36). Catalysed by acetoacetyl-CoA reductase: Aave_2479.
  2-Oxoglutarate <=> L-Glutamate. L-Glutamate + NADP+ + H2O <=> 2-Oxoglutarate + Ammonia + NADPH + H+ (R00248, EC 1.4.1.13, 1.4.1.3). Catalysed by glutamate dehydrogenase (NAD(P)+): Aave_0188; glutamate synthase (NADPH) large chain: Aave_1008; glutamate synthase (NADPH) small chain: Aave_1009.
  D-Erythrose 4-phosphate + Glycerone phosphate <=> Sedoheptulose 1,7-bisphosphate. Sedoheptulose 1,7-bisphosphate <=> Glycerone phosphate + D-Erythrose 4-phosphate (R01829, EC 4.1.2.13). Catalysed by fructose-bisphosphate aldolase, class II: Aave_4576.
  Geranylgeranyl diphosphate <=> Prephytoene diphosphate. 2 Geranylgeranyl diphosphate <=> Diphosphate + Prephytoene diphosphate (R02065, EC 2.5.1.32). Catalysed by 15-cis-phytoene synthase: Aave_1456.
  Prephytoene diphosphate <=> 15-cis-Phytoene. Prephytoene diphosphate <=> Diphosphate + 15-cis-Phytoene (R04218, EC 2.5.1.32). Catalysed by 15-cis-phytoene synthase: Aave_1456.
  5-Methylphenazine-1-carboxylate <=> Pyocyanine. 5-Methylphenazine-1-carboxylate + NADH + Oxygen <=> Pyocyanine + NAD+ + CO2 + H2O (R11346, EC 1.14.13.218). Catalysed by 5-methylphenazine-1-carboxylate 1-monooxygenase: Aave_0794.
  5-Aminopentanoate <=> 5-Oxopentanoate. 5-Aminopentanoate + 2-Oxoglutarate <=> 5-Oxopentanoate + L-Glutamate (R02274, EC 2.6.1.48). Catalysed by 4-aminobutyrate aminotransferase / (S)-3-amino-2-methylpropionate transaminase / 5-aminovalerate transaminase: Aave_4333.
  5-Oxopentanoate <=> Glutarate. 5-Oxopentanoate + NAD+ + H2O <=> Glutarate + NADH + H+ (R02401, EC 1.2.1.20). Catalysed by succinate-semialdehyde dehydrogenase / glutarate-semialdehyde dehydrogenase: Aave_1365, Aave_2081, Aave_2192.
  Glutarate <=> Glutaryl-CoA. Glutarate + Succinyl-CoA <=> Glutaryl-CoA + Succinate (R13035, EC 2.8.3.-). Catalysed by glutaryl-CoA transferase: Aave_1981.
  Glutaryl-CoA <=> Crotonoyl-CoA. Glutaryl-CoA + Electron-transferring flavoprotein <=> Crotonoyl-CoA + Reduced electron-transferring flavoprotein + CO2 (R02488, EC 1.3.8.6). Catalysed by glutaryl-CoA dehydrogenase: Aave_1982.
  1,4-Dihydroxy-2-naphthoyl-CoA <=> 1,4-Dihydroxy-2-naphthoate. 1,4-Dihydroxy-2-naphthoyl-CoA + H2O <=> 1,4-Dihydroxy-2-naphthoate + CoA (R07262, EC 3.1.2.28). Catalysed by 1,4-dihydroxy-2-naphthoyl-CoA hydrolase: Aave_0099.
  Delta1-Piperideine-2-carboxylate <=> L-Pipecolate. L-Pipecolate + NADP+ <=> Delta1-Piperideine-2-carboxylate + NADPH + H+ (R02203, EC 1.5.1.1). Catalysed by 1-piperideine-2-carboxylate/1-pyrroline-2-carboxylate reductase [NAD(P)H]: Aave_3400.
  L-2-Aminoadipate <=> 2-Oxoadipate. L-2-Aminoadipate + 2-Oxoglutarate <=> 2-Oxoadipate + L-Glutamate (R01939, EC 2.6.1.39). Catalysed by 2-aminoadipate transaminase: Aave_1563, Aave_4437.
  2-Phosphoglycolate <=> Glycolate. 2-Phosphoglycolate + H2O <=> Glycolate + Orthophosphate (R01334, EC 3.1.3.18). Catalysed by phosphoglycolate phosphatase: Aave_0440, Aave_1175.
  Glycolate + Oxygen <=> Glyoxylate + Hydrogen peroxide (R00475, EC 1.1.3.15). Catalysed by glycolate dehydrogenase FAD-linked subunit: Aave_0645; glycolate dehydrogenase FAD-binding subunit: Aave_0242; glycolate dehydrogenase iron-sulfur subunit: Aave_0244.
  Glyoxylate + L-Glutamate <=> 2-Oxoglutarate + Glycine. Glycine + 2-Oxoglutarate <=> Glyoxylate + L-Glutamate (R00372, EC 2.6.1.-). Catalysed by 2-aminoadipate transaminase: Aave_1563, Aave_4437.
  Glyoxylate <=> Glycine. L-Alanine + Glyoxylate <=> Pyruvate + Glycine (R00369, EC 2.6.1.-). Catalysed by 2-aminoadipate transaminase: Aave_1563, Aave_4437.
  Hydroxypyruvate <=> D-Glycerate. D-Glycerate + NADP+ <=> Hydroxypyruvate + NADPH + H+ (R01392, EC 1.1.1.79, 1.1.1.81). Catalysed by glyoxylate/hydroxypyruvate/2-ketogluconate reductase: Aave_3305; glyoxylate/hydroxypyruvate reductase: Aave_2182, Aave_3758, Aave_4350.
  Uridine <=> alpha-D-Ribose 1-phosphate. Uridine + Orthophosphate <=> Uracil + alpha-D-Ribose 1-phosphate (R01876, EC 2.4.2.2). Catalysed by purine/pyrimidine-nucleoside phosphorylase: Aave_1857.
  Demethylmenaquinol <=> Menaquinol. Demethylmenaquinol + S-Adenosyl-L-methionine <=> Menaquinol + S-Adenosyl-L-homocysteine (R09736, EC 2.1.1.163). Catalysed by demethylmenaquinone methyltransferase / 2-methoxy-6-polyprenyl-1,4-benzoquinol methylase: Aave_3644.
  5-Carboxy-2-pentenoyl-CoA <=> (3S)-3-Hydroxyadipyl-CoA. 5-Carboxy-2-pentenoyl-CoA + H2O <=> (3S)-3-Hydroxyadipyl-CoA (R06942, EC 4.2.1.17). Catalysed by enoyl-CoA hydratase: Aave_0882.
  (3S)-3-Hydroxyadipyl-CoA <=> 3-Oxoadipyl-CoA. (3S)-3-Hydroxyadipyl-CoA + NAD+ <=> 3-Oxoadipyl-CoA + NADH + H+ (R06941, EC 1.1.1.157). Catalysed by 3-hydroxybutyryl-CoA dehydrogenase: Aave_3073, Aave_4261.
  3-Oxoadipyl-CoA <=> Succinyl-CoA. Succinyl-CoA + Acetyl-CoA <=> CoA + 3-Oxoadipyl-CoA (R00829, EC 2.3.1.16, 2.3.1.174). Catalysed by acetyl-CoA acyltransferase: Aave_2879, Aave_4085; 3-oxoadipyl-CoA thiolase: Aave_3944.
  3,4-Dihydroxy-L-phenylalanine <=> 4,5-seco-Dopa. 3,4-Dihydroxy-L-phenylalanine + Oxygen <=> 4,5-seco-Dopa (R08836, EC 1.13.11.-). Catalysed by 4,5-DOPA dioxygenase extradiol: Aave_2305.
  Coproporphyrin III <=> Fe-coproporphyrin III. Fe-coproporphyrin III + 2 H+ <=> Coproporphyrin III + Fe2+ (R11329, EC 4.99.1.9). Catalysed by protoporphyrin/coproporphyrin ferrochelatase: Aave_3000.
  Oxaloacetate <=> L-Aspartate. L-Aspartate + 2-Oxoglutarate <=> Oxaloacetate + L-Glutamate (R00355, EC 2.6.1.1). Catalysed by aspartate aminotransferase: Aave_3888.
  Pyruvate <=> L-Alanine. L-Alanine + 2-Oxoglutarate <=> Pyruvate + L-Glutamate (R00258, EC 2.6.1.2). Catalysed by alanine-synthesizing transaminase: Aave_1237.
  N-Acetyl-L-citrulline <=> L-Citrulline. N-Acetyl-L-citrulline + H2O <=> Acetate + L-Citrulline (R09107, EC 3.5.1.16). Catalysed by acetylornithine deacetylase: Aave_0769.
  Anthraniloyl-CoA <=> 2-Methylquinolin-4-ol. Anthraniloyl-CoA + 2 Malonyl-CoA <=> 2-Methylquinolin-4-ol + 3 CO2 + 3 CoA (R12049, EC 2.3.1.-). Catalysed by acyl carrier protein: Aave_1186.
  Indoleglycerol phosphate <=> Indole. Indoleglycerol phosphate <=> Indole + D-Glyceraldehyde 3-phosphate (R02340, EC 4.2.1.20). Catalysed by tryptophan synthase alpha chain: Aave_1214; tryptophan synthase beta chain: Aave_1215.
  Acetate <=> Acetyl-CoA. ATP + Acetate + CoA <=> AMP + Diphosphate + Acetyl-CoA (R00235, EC 6.2.1.1). Catalysed by acetyl-CoA synthetase: Aave_1499.
  D-Glucose 1-phosphate <=> UDP-glucose. UTP + D-Glucose 1-phosphate <=> Diphosphate + UDP-glucose (R00289, EC 2.7.7.9). Catalysed by UTP--glucose-1-phosphate uridylyltransferase: Aave_1991.
  L-Gulonate <=> L-Gulono-1,4-lactone. L-Gulono-1,4-lactone + H2O <=> L-Gulonate (R02933, EC 3.1.1.17). Catalysed by gluconolactonase: Aave_2596.
  5,10-Methylenetetrahydrofolate <=> 5-Methyltetrahydrofolate. 5-Methyltetrahydrofolate + NAD+ <=> 5,10-Methylenetetrahydrofolate + NADH + H+ (R07168, EC 1.5.1.54). Catalysed by methylenetetrahydrofolate reductase (NADH): Aave_4058.
  L-4-Hydroxyphenylglycine + L-Arginine + L-Serine <=> Nocardicin G. 5 ATP + 3 L-4-Hydroxyphenylglycine + L-Arginine + L-Serine + H2O <=> 5 AMP + 5 Diphosphate + Nocardicin G + L-4-Hydroxyphenylglycyl-L-arginine (R10880). Catalysed by MbtH protein: Aave_3736, Aave_4660.
  Phosphoenolpyruvate <=> 3-Phosphonopyruvate (R00661, EC 5.4.2.9). Catalysed by phosphoenolpyruvate phosphomutase: Aave_3887.
  Thiamin monophosphate <=> Thiamine. Thiamin monophosphate + H2O <=> Thiamine + Orthophosphate (R02135, EC 3.1.3.100). Catalysed by ribosome biogenesis GTPase / thiamine phosphate phosphatase: Aave_1890.
  2-trans,6-trans-Farnesal <=> Farnesoic acid. 2-trans,6-trans-Farnesal + NAD+ + H2O <=> Farnesoic acid + NADH + H+ (R08146, EC 1.2.1.3). Catalysed by aldehyde dehydrogenase (NAD+): Aave_2664, Aave_2805.
  Naphthalene <=> cis-1,2-Dihydronaphthalene-1,2-diol. Naphthalene + Oxygen + NADH + H+ <=> cis-1,2-Dihydronaphthalene-1,2-diol + NAD+ (R02968, EC 1.14.12.12). Catalysed by naphthalene 1,2-dioxygenase ferredoxin component: Aave_0167; naphthalene 1,2-dioxygenase ferredoxin reductase component: Aave_0164.
  L-Threonine <=> 2-Oxobutanoate. L-Threonine <=> 2-Oxobutanoate + Ammonia (R00996, EC 4.3.1.19). Catalysed by threonine dehydratase: Aave_0142, Aave_0929, Aave_3768, Aave_4441.
  S-Adenosyl-L-homocysteine <=> S-Ribosyl-L-homocysteine. S-Adenosyl-L-homocysteine + H2O <=> S-Ribosyl-L-homocysteine + Adenine (R00194, EC 3.2.2.9). Catalysed by adenosylhomocysteine nucleosidase: Aave_4573.
  7,8-Dihydroneopterin 3'-triphosphate <=> 6-Pyruvoyltetrahydropterin. 7,8-Dihydroneopterin 3'-triphosphate <=> 6-Pyruvoyltetrahydropterin + Triphosphate (R04286, EC 4.2.3.12). Catalysed by 6-pyruvoyltetrahydropterin/6-carboxytetrahydropterin synthase: Aave_3845.
  Ammonia <=> L-Glutamine. ATP + L-Glutamate + Ammonia <=> ADP + Orthophosphate + L-Glutamine (R00253, EC 6.3.1.2). Catalysed by glutamine synthetase: Aave_1442.
  Very-long-chain acyl-CoA <=> Very-long-chain alpha-carboxyacyl-CoA. ATP + Very-long-chain acyl-CoA + HCO3- <=> ADP + Orthophosphate + Very-long-chain alpha-carboxyacyl-CoA (R13256, EC 6.4.1.-). Catalysed by acetyl-CoA/propionyl-CoA/long-chain acyl-CoA carboxylase, biotin carboxylase, biotin carboxyl carrier protein: Aave_3510.
  (2R)-3-Sulfolactate <=> 3-Sulfopyruvate. (2R)-3-Sulfolactate + NAD+ <=> 3-Sulfopyruvate + NADH + H+ (R07136, EC 1.1.1.37). Catalysed by malate dehydrogenase: Aave_2206.
  L-Arginine <=> L-Ornithine + Urea. L-Arginine + H2O <=> L-Ornithine + Urea (R00551, EC 3.5.3.1). Catalysed by arginase: Aave_0120.
  L-Aspartate 4-semialdehyde <=> L-2,4-Diaminobutanoate. L-Glutamate + L-Aspartate 4-semialdehyde <=> 2-Oxoglutarate + L-2,4-Diaminobutanoate (R06977, EC 2.6.1.76). Catalysed by diaminobutyrate-2-oxoglutarate transaminase: Aave_4220.
  Sedoheptulose 7-phosphate <=> D-glycero-beta-D-manno-Heptose 7-phosphate (R05645, EC 5.3.1.28). Catalysed by D-sedoheptulose 7-phosphate isomerase: Aave_0631.
  D-glycero-beta-D-manno-Heptose 1,7-bisphosphate <=> D-glycero-beta-D-manno-Heptose 1-phosphate. D-glycero-beta-D-manno-Heptose 1,7-bisphosphate + H2O <=> D-glycero-beta-D-manno-Heptose 1-phosphate + Orthophosphate (R05647, EC 3.1.3.82). Catalysed by D-glycero-D-manno-heptose 1,7-bisphosphate phosphatase: Aave_4175.
  Propanoyl-CoA <=> Propenoyl-CoA. Electron-transferring flavoprotein + Propanoyl-CoA <=> Reduced electron-transferring flavoprotein + Propenoyl-CoA (R04432, EC 1.3.8.1). Catalysed by butyryl-CoA dehydrogenase: Aave_4365.
  3-Oxopropanoate <=> Acetyl-CoA. 3-Oxopropanoate + CoA + NAD+ <=> Acetyl-CoA + CO2 + NADH + H+ (R00705, EC 1.2.1.18, 1.2.1.27). Catalysed by malonate-semialdehyde dehydrogenase (acetylating) / methylmalonate-semialdehyde dehydrogenase: Aave_2604, Aave_3822, Aave_4746.
  3-Oxopropanoate <=> Acetyl-CoA. 3-Oxopropanoate + CoA + NADP+ <=> Acetyl-CoA + CO2 + NADPH + H+ (R00706, EC 1.2.1.18). Catalysed by malonate-semialdehyde dehydrogenase (acetylating) / methylmalonate-semialdehyde dehydrogenase: Aave_2604, Aave_3822, Aave_4746.
  5-Carboxymethyl-2-hydroxymuconate <=> 5-Carboxy-2-oxohept-3-enedioate (R04379, EC 5.3.3.10). Catalysed by 5-carboxymethyl-2-hydroxymuconate isomerase: Aave_3846.
  Acetoacetate <=> (R)-3-Hydroxybutanoate. (R)-3-Hydroxybutanoate + NAD+ <=> Acetoacetate + NADH + H+ (R01361, EC 1.1.1.30). Catalysed by 3-hydroxybutyrate dehydrogenase: Aave_1586.
  1-Dephospho-KDO2-lipid A <=> 1-PEtN-KDO2-lipid A. Phosphatidylethanolamine + 1-Dephospho-KDO2-lipid A <=> Diacylglycerol + 1-PEtN-KDO2-lipid A (R12202, EC 2.7.8.43). Catalysed by lipid A ethanolaminephosphotransferase: Aave_2193.
  L-Serine <=> Pyruvate. L-Serine <=> Pyruvate + Ammonia (R00220, EC 4.3.1.17, 4.3.1.19). Catalysed by L-serine dehydratase: Aave_0302; threonine dehydratase: Aave_0142, Aave_0929, Aave_3768, Aave_4441.
  3-Aminopropanal <=> beta-Alanine. 3-Aminopropanal + NAD+ + H2O <=> beta-Alanine + NADH + H+ (R00904, EC 1.2.1.3). Catalysed by aldehyde dehydrogenase (NAD+): Aave_2664, Aave_2805.
